A KEGG organism pathway
Organism: Paenibacillus polymyxa M1 (Prokaryotes > Bacteria > Bacilli > Paenibacillus)
Derived from the reference map by orthology, which does not show that the pathway is active here.

Reaction sequence 1:
Step 1: D-Glucuronate <=> D-Fructuronate (R01482, EC 5.3.1.12). Catalysed by glucuronate isomerase: uxaC (PPM_2053).
Step 2: D-Fructuronate <=> D-Mannonate. D-Mannonate + NAD+ <=> D-Fructuronate + NADH + H+ (R02454, EC 1.1.1.57). Catalysed by fructuronate reductase: uxuB (PPM_2329).
Step 3: D-Mannonate <=> 2-Dehydro-3-deoxy-D-gluconate. D-Mannonate <=> 2-Dehydro-3-deoxy-D-gluconate + H2O (R05606, EC 4.2.1.8). Catalysed by mannonate dehydratase: uxuA (PPM_2330).
Step 4: 2-Dehydro-3-deoxy-D-gluconate <=> 2-Dehydro-3-deoxy-6-phospho-D-gluconate. ATP + 2-Dehydro-3-deoxy-D-gluconate <=> ADP + 2-Dehydro-3-deoxy-6-phospho-D-gluconate (R01541, EC 2.7.1.45). Catalysed by 2-dehydro-3-deoxygluconokinase: kdgK (PPM_4787).
Step 5: 2-Dehydro-3-deoxy-6-phospho-D-gluconate <=> Pyruvate + D-Glyceraldehyde 3-phosphate. 2-Dehydro-3-deoxy-6-phospho-D-gluconate <=> D-Glyceraldehyde 3-phosphate + Pyruvate (R05605, EC 4.1.2.14). Catalysed by 2-dehydro-3-deoxyphosphogluconate aldolase / (4S)-4-hydroxy-2-oxoglutarate aldolase: kdgA (PPM_4785).

Reaction sequence 2:
Step 1: D-Galacturonate <=> D-Tagaturonate (R01983, EC 5.3.1.12). Catalysed by glucuronate isomerase: uxaC.
Step 2: D-Tagaturonate => D-Altronate. D-Altronate + NAD+ <=> D-Tagaturonate + NADH + H+ (R02555, EC 1.1.1.58). Catalysed by tagaturonate reductase: uxaB (PPM_2057).
Step 3: D-Altronate => 2-Dehydro-3-deoxy-D-gluconate. D-Altronate <=> 2-Dehydro-3-deoxy-D-gluconate + H2O (R01540, EC 4.2.1.7). Catalysed by altronate hydrolase: uxaA (PPM_2058).
Step 4: 2-Dehydro-3-deoxy-D-gluconate <=> 2-Dehydro-3-deoxy-6-phospho-D-gluconate. Reaction R01541 (kdgK), as in step 4 of reaction sequence 1.
Step 5: 2-Dehydro-3-deoxy-6-phospho-D-gluconate <=> Pyruvate + D-Glyceraldehyde 3-phosphate. Reaction R05605 (kdgA), as in step 5 of reaction sequence 1.

Further reactions:
* UDP-glucose <=> UDP-glucuronate. UDP-glucose + H2O + 2 NAD+ <=> UDP-glucuronate + 2 NADH + 2 H+ (R00286, EC 1.1.1.22). Catalysed by UDPglucose 6-dehydrogenase: ugdH (PPM_1104), tuaD (PPM_1122).
* beta-D-Glucuronoside => D-Glucuronate. H2O + beta-D-Glucuronoside <=> D-Glucuronate + Alcohol (R01478, EC 3.2.1.31). Catalysed by beta-glucuronidase: gusB (PPM_2435).
* Xylitol <=> D-Xylulose. Xylitol + NAD+ <=> D-Xylulose + NADH + H+ (R01896, EC 1.1.1.14). Catalysed by L-iditol 2-dehydrogenase: gutB (PPM_2326).
* D-Xylulose <=> D-Xylulose 5-phosphate. ATP + D-Xylulose <=> ADP + D-Xylulose 5-phosphate (R01639, EC 2.7.1.17). Catalysed by xylulokinase: xylB1 (PPM_4271).
* Pectin => Pectate. Pectin + n H2O <=> n Methanol + Pectate (R02362, EC 3.1.1.11). Catalysed by pectinesterase: PME2 (PPM_3251).
* D-Glucose 1-phosphate => UDP-glucose. UTP + D-Glucose 1-phosphate <=> Diphosphate + UDP-glucose (R00289, EC 2.7.7.9). Catalysed by UTP--glucose-1-phosphate uridylyltransferase: yngB (PPM_0349), gtaB1 (PPM_1093), gtaB3 (PPM_4510).
* L-Xylulose <=> L-Xylulose 1-phosphate. ATP + L-Xylulose <=> ADP + L-Xylulose 1-phosphate (R01902, EC 2.7.1.5). Catalysed by rhamnulokinase: yulC (PPM_2161), rhaB (PPM_4914).
* L-Xylulose 1-phosphate <=> Glycerone phosphate + Glycolaldehyde (R01785, EC 4.1.2.19). Catalysed by rhamnulose-1-phosphate aldolase: rhaD (PPM_4916).
* L-Xylulose <=> L-Lyxose (R01906, EC 5.3.1.-). Catalysed by L-rhamnose isomerase / sugar isomerase: xylA1 (PPM_2160).
* D-Xylose <=> D-Xylulose (R01432, EC 5.3.1.5). Catalysed by xylose isomerase: xylA3 (PPM_4272).
* Pectate => 4-(4-Deoxy-alpha-D-gluc-4-enuronosyl)-D-galacturonate. Pectate <=> 4-(4-Deoxy-alpha-D-gluc-4-enuronosyl)-D-galacturonate + Pectate (R02361, EC 4.2.2.2). Catalysed by pectate lyase: pel1 (PPM_3731); pectate lyase C: yvpA (PPM_0875).
* 5-Dehydro-4-deoxy-D-glucuronate <=> (4S)-4,6-Dihydroxy-2,5-dioxohexanoate (R04383, EC 5.3.1.17). Catalysed by 4-deoxy-L-threo-5-hexosulose-uronate ketol-isomerase: kduI (PPM_4786).
* 4-Deoxy-L-threo-hex-4-enopyranuronate <=> 5-Dehydro-4-deoxy-D-glucuronate (R13196, EC 4.2.99.25). Catalysed by unsaturated pyranuronate lyase: kdgF (PPM_3719).
* 2-Dehydro-3-deoxy-D-gluconate <=> (4S)-4,6-Dihydroxy-2,5-dioxohexanoate. 2-Dehydro-3-deoxy-D-gluconate + NAD+ <=> (4S)-4,6-Dihydroxy-2,5-dioxohexanoate + NADH + H+ (R01542, EC 1.1.1.127). Catalysed by 2-dehydro-3-deoxy-D-gluconate 5-dehydrogenase: kduD (PPM_4784).
* D-Ribulose 5-phosphate <=> D-Xylulose 5-phosphate (R01529, EC 5.1.3.1). Catalysed by ribulose-phosphate 3-epimerase: rpe (PPM_3124).
* L-Arabinose <=> L-Ribulose (R01761, EC 5.3.1.4). Catalysed by L-arabinose isomerase: araA (PPM_5001).
* L-Ribulose 5-phosphate <=> D-Xylulose 5-phosphate (R05850, EC 5.1.3.4). Catalysed by L-ribulose-5-phosphate 4-epimerase: araD3 (PPM_5002).

The pathway described above: Pentose and glucuronate interconversions - Paenibacillus polymyxa M1
KEGG pathway ppo00040
Class: Metabolism > Carbohydrate metabolism

Modules complete in this genome:
* Glucuronate degradation, glucuronate => pyruvate + glyceraldehyde-3P (M00061)
* Galacturonate degradation, bacteria, galacturonate => pyruvate + glyceraldehyde-3P (M00631)
